Cardiolipin Biosynthesis CL(14:0/16:1(9Z)/18:2(9Z,12Z)/20:4(8Z,11Z,14Z,17Z)) (SMP0096661, PW097684)

Organism: Drosophila melanogaster
Category: Metabolic

Summary:
Cardiolipin (CL) is an important component of the inner mitochondrial membrane where it constitutes about 20% of the total lipid composition. It is essential for the optimal function of numerous enzymes that are involved in mitochondrial energy metabolism (Wikipedia). Cardiolipin biosynthesis occurs mainly in the mitochondria, but there also exists an alternative synthesis route for CDP-diacylglycerol that takes place in the endoplasmic reticulum. This second route may supplement this pathway. All membrane-localized enzymes are coloured dark green in the image. First, dihydroxyacetone phosphate (or glycerone phosphate) from glycolysis is used by the cytosolic enzyme glycerol-3-phosphate dehydrogenase [NAD(+)] to synthesize sn-glycerol 3-phosphate. Second, the mitochondrial outer membrane enzyme glycerol-3-phosphate acyltransferase esterifies an acyl-group to the sn-1 position of sn-glycerol 3-phosphate to form 1-acyl-sn-glycerol 3-phosphate (lysophosphatidic acid or LPA). Third, the enzyme 1-acyl-sn-glycerol-3-phosphate acyltransferase converts LPA into phosphatidic acid (PA or 1,2-diacyl-sn-glycerol 3-phosphate) by esterifying an acyl-group to the sn-2 position of the glycerol backbone. PA is then transferred to the inner mitochondrial membrane to continue cardiolipin synthesis. Fourth, magnesium-dependent phosphatidate cytidylyltransferase catalyzes the conversion of PA into CDP-diacylglycerol. Fifth, CDP-diacylglycerol--glycerol-3-phosphate 3-phosphatidyltransferase synthesizes phosphatidylglycerophosphate (PGP). Sixth, phosphatidylglycerophosphatase and protein-tyrosine phosphatase dephosphorylates PGP to form phosphatidylglycerol (PG). Last, cardiolipin synthase catalyzes the synthesis of cardiolipin by transferring a phosphatidyl group from a second CDP-diacylglycerol to PG. It requires a divalent metal cation cofactor.

Reactions:
1. NADH + Dihydroxyacetone phosphate + Hydrogen Ion => NAD + Glycerol 3-phosphate; enzyme: Glycerol-3-phosphate dehydrogenase [NAD(+)], cytoplasmic (Gpdh)
2. Tetradecanoyl-CoA + Glycerol 3-phosphate => Coenzyme A + LPA(14:0/0:0); enzyme: BcDNA.GH07066 (mino)
3. LPA(14:0/0:0) + Palmitoleyl-CoA => Coenzyme A + PA(14:0/16:1(9Z)); enzyme: 1-acyl-sn-glycerol-3-phosphate acyltransferase (Agpat1)
4. Transport: PA(14:0/16:1(9Z)) [Mitochondrial Outer Membrane] => PA(14:0/16:1(9Z)) [Mitochondrial Inner Membrane]
5. Cytidine triphosphate + PA(14:0/16:1(9Z)) => CDP-DG(14:0/16:1(9Z)) + Pyrophosphate; enzyme: Phosphatidate cytidylyltransferase (CdsA-RA); EC 2.7.7.41
6. CDP-DG(14:0/16:1(9Z)) + Glycerol 3-phosphate => Cytidine monophosphate + PGP(14:0/16:1(9Z)); enzyme: CDP-diacylglycerol--glycerol-3-phosphate 3-phosphatidyltransferase (PL D); EC 2.7.8.5
7. Water + PGP(14:0/16:1(9Z)) => PG(14:0/16:1(9Z)) + Phosphate; enzyme: Phosphatidylglycerophosphatase and protein-tyrosine phosphatase 1 (PTPMT1)
8. PG(14:0/16:1(9Z)) + CDP-DG(18:2(9Z,12Z)/20:4(8Z,11Z,14Z,17Z)) => Cytidine monophosphate + CL(14:0/16:1(9Z)/18:2(9Z,12Z)/20:4(8Z,11Z,14Z,17Z)); enzyme: Probable cardiolipin synthase (CMP-forming) (CLS)

Linked pathways:
Glycolysis via Dihydroxyacetone phosphate

Proteins:
Phosphatidate cytidylyltransferase (CdsA-RA, B6IDT4); BcDNA.GH07066 (mino, Q9Y137); 1-acyl-sn-glycerol-3-phosphate acyltransferase (Agpat1, Q9VYJ4); Glycerol-3-phosphate dehydrogenase [NAD(+)], cytoplasmic (Gpdh, Q9VML0); CDP-diacylglycerol--glycerol-3-phosphate 3-phosphatidyltransferase (PL D, Q9VE36); Phosphatidylglycerophosphatase and protein-tyrosine phosphatase 1 (PTPMT1, Q9VCI6); Probable cardiolipin synthase (CMP-forming) (CLS, Q9VBN4)

Metabolites:
CDP-DG(14:0/16:1(9Z)); CDP-DG(18:2(9Z,12Z)/20:4(8Z,11Z,14Z,17Z)); CL(14:0/16:1(9Z)/18:2(9Z,12Z)/20:4(8Z,11Z,14Z,17Z)); Coenzyme A; Cytidine monophosphate; Cytidine triphosphate; Dihydroxyacetone phosphate; Glycerol 3-phosphate; Hydrogen Ion; LPA(14:0/0:0); NAD; NADH; PA(14:0/16:1(9Z)); PG(14:0/16:1(9Z)); PGP(14:0/16:1(9Z)); Palmitoleyl-CoA; Phosphate; Pyrophosphate; Tetradecanoyl-CoA; Water